Biosynthesis of unsaturated fatty acids in Escherichia coli O139:H28 (strain E24377A / ETEC)
Subsystem of Path2Models BMID000000141502, a genome-scale metabolic model of Escherichia coli O139:H28 (strain E24377A / ETEC). It holds 11 reactions and 14 genes.
The model assigns no subsystems; reactions are grouped by the KEGG pathway of their KEGG reaction, so a group may be only a fragment of its pathway. Arrows are two-way because the pipeline did not curate directions.

1. R07765 (MNXR1839_i), EC 1.3.1.93
   H(+) + NADH(2-) + (2E)-Octadecenoyl-[acp] <=> Octadecanoyl-[acyl-carrier protein] + NAD(+)  (intracellular)
   Genes: EcE24377A_1494
   KEGG R07765

2. R07764 (MNXR148_i), EC 4.2.1.134
   H2O + (2E)-Octadecenoyl-[acp] <=> 3-Hydroxyoctadecanoyl-[acp]  (intracellular)
   Genes: EcE24377A_0184
   KEGG R07764

3. R07763 (MNXR192_i), EC 1.1.1.100
   H(+) + 3-Oxostearoyl-[acp] + NADPH <=> 3-Hydroxyoctadecanoyl-[acp] + NADP(+)  (intracellular)
   Genes: EcE24377A_1214
   KEGG R07763

4. R07759 (MNXR60504_i), EC 1.1.1.-, 1.1.1.211, 1.1.1.330
   H(+) + 3-oxooctadecanoyl-CoA(4-) + NADPH <=> 3-hydroxyoctadecanoyl-CoA(4-) + NADP(+)  (intracellular)
   Genes: EcE24377A_1214
   KEGG R07759

5. R07760 (MNXR55317_i), EC 4.2.1.-, 4.2.1.134, 4.2.1.17, 4.2.1.74
   H2O + trans-2-octadecenoyl-CoA(4-) <=> 3-hydroxyoctadecanoyl-CoA(4-)  (intracellular)
   KEGG R07760

6. R07762 (MNXR36453_i), EC 2.3.1.179, 2.3.1.199, 2.3.1.41
   CO(2) + 3-Oxostearoyl-[acp] + holo-[acyl-carrier protein] <=> carboxyacetyl-[acyl-carrier protein] + palmitoyl-[acyl-carrier protein]  (intracellular)
   Genes: EcE24377A_1216 or EcE24377A_2618
   KEGG R07762

7. R07951 (MNXR44311_i), EC 4.2.1.-
   H2O + (2E,6Z,9Z,12Z,15Z,18Z)-Tetracosahexa-2,6,9,12,15,18-enoyl-CoA <=> (6Z,9Z,12Z,15Z,18Z)-3-Hydroxytetracosapenta-6,9,12,15,18-enoyl-CoA  (intracellular)
   Genes: EcE24377A_2637 or EcE24377A_4365
   KEGG R07951

8. Palmitoyl-CoA hydrolase (MNXR1988_i), EC 3.1.2.2, 3.1.2.22
   H2O + palmitoyl-CoA <=> H(+) + palmitate + CoA  (intracellular)
   Genes: EcE24377A_1411 or EcE24377A_0488 or EcE24377A_0533 or EcE24377A_2031 or MetaCyc_GH7P_759_MONOMER or MetaCyc_GH7P_1401_MONOMER or MetaCyc_GH7P_2541_MONOMER
   KEGG R01274

9. Stearoyl-CoA hydrolase (MNXR1990_i), EC 3.1.2.2, 3.1.2.20
   H2O + stearoyl-CoA(4-) <=> H(+) + CoA + stearate  (intracellular)
   Genes: EcE24377A_0488 or EcE24377A_0533
   KEGG R08174

10. Oleoyl-CoA hydrolase (MNXR1991_i), EC 3.1.2.-, 3.1.2.2, 3.1.2.20
   H2O + oleoyl-CoA(4-) <=> H(+) + CoA + oleate  (intracellular)
   Genes: EcE24377A_0488 or EcE24377A_0533
   KEGG R08176

11. R07935 (MNXR44302_i), EC 4.2.1.-, 4.2.1.74
   H2O + (2E,6Z,9Z,12Z,15Z,18Z,21Z)-Tetracosahepta-2,6,9,12,15,18,21-enoyl- CoA <=> (6Z,9Z,12Z,15Z,18Z,21Z)-3-Hydroxytetracosahexa-6,9,12,15,18,21- enoyl-CoA  (intracellular)
   Genes: EcE24377A_2637 or EcE24377A_4365
   KEGG R07935